Model Exported from COBRA Toolbox (emilpaulitz/PCM): MetaCyc:assimilatory sulfate reduction II
Organism: an organism or community that the file does not name
3 reactions and 9 genes.

reaction | equation | compartment | EC | gene rule | PMID
APS reductase | 2 Glutathione + Adenosine 5-phosphosulfate => Adenosine 5-monophosphate + 2 H+, proton + Sulfite + Glutathione disulfide | chloroplast | 1.8.4.9 | LOC101252466 or LOC101257319 or LOC544267 | -
ATP sulfurylase | Adenosine 5-triphosphate + Sulfate + H+, proton => Diphosphate, Pyrophosphate + Adenosine 5-phosphosulfate | chloroplast | 2.7.7.4 | LOC101256557 or LOC101259979 or lcl_NC_015440.3_prot_XP_004234019.3_40 or lcl_NC_015440.3_prot_XP_004234020.1_41 or lcl_NC_015446.3_prot_XP_004247614.1_2034 | -
SO3 reductase | 7 H+, proton + Sulfite + 6 Reduced ferredoxin => 3 H2O, water + 6 Oxidized ferredoxin + Hydrosulfide | chloroplast | 1.8.7.1 | LOC101055609 | -